PWY-8148 in Diaphorobacter nitroreducens
Subsystem of Diaphorobacter-nitroreducens (paromita98/RECONSTRUCTION-OF-GENOME-SCALE-METABOLIC-MODEL), a genome-scale metabolic model of Diaphorobacter nitroreducens. It holds 6 reactions and 1 gene.

- ATP + NAD => H+ + ADP + NADP in the cytosol. ATP:NAD+ 2'-phosphotransferase (EC 2.7.1.23), encoded by NZ_CP016278_1_2306179_2307063.
- NAD + GTP => H+ + NADP + GDP in the cytosol. NAD kinase (GTP) (EC 2.7.1.23), encoded by NZ_CP016278_1_2306179_2307063.
- NAD + dATP => H+ + NADP + dADP in the cytosol. NAD kinase (dATP) (EC 2.7.1.23), encoded by NZ_CP016278_1_2306179_2307063.
- NAD + dGTP => H+ + NADP + dGDP in the cytosol. NAD kinase (dGTP) (EC 2.7.1.23), encoded by NZ_CP016278_1_2306179_2307063.
- NAD + dCTP => H+ + NADP + dCDP in the cytosol. NAD kinase (dCTP) (EC 2.7.1.23), encoded by NZ_CP016278_1_2306179_2307063.
- NAD + TTP => H+ + NADP + dTDP in the cytosol. NAD kinase (dTTP) (EC 2.7.1.23), encoded by NZ_CP016278_1_2306179_2307063.